Biosynthesis of amino acids - Paludibaculum fermentans
KEGG pathway pfer01230
Organism: Paludibaculum fermentans (Prokaryotes > Bacteria > Acidobacteriota > Paludibaculum)
The steps and any description are KEGG's general ones. This genome's genes are matched to them by orthology.
Class: Pathway map

Valine/isoleucine biosynthesis, pyruvate => valine / 2-oxobutanoate => isoleucine (module M00019, complete in this genome)
(1) Pyruvate => (S)-2-Acetolactate. (S)-2-Acetolactate + CO2 <=> 2 Pyruvate (R00226, EC 2.2.1.6). Catalysed by acetolactate synthase I/II/III large subunit: ilvB (IRI77_06725), IRI77_35775; acetolactate synthase I/III small subunit: ilvN (IRI77_06730).
(2) (S)-2-Acetolactate <=> 3-Hydroxy-3-methyl-2-oxobutanoic acid (R05071, EC 1.1.1.86). Catalysed by ketol-acid reductoisomerase: ilvC (IRI77_06735).
(3) 3-Hydroxy-3-methyl-2-oxobutanoic acid => (R)-2,3-Dihydroxy-3-methylbutanoate. (R)-2,3-Dihydroxy-3-methylbutanoate + NADP+ <=> 3-Hydroxy-3-methyl-2-oxobutanoic acid + NADPH + H+ (R04440, EC 1.1.1.86). Catalysed by ketol-acid reductoisomerase: ilvC.
  Alternative to steps 2-3: (S)-2-Acetolactate => (R)-2,3-Dihydroxy-3-methylbutanoate. (R)-2,3-Dihydroxy-3-methylbutanoate + NADP+ <=> (S)-2-Acetolactate + NADPH + H+ (R04439, EC 1.1.1.86). Catalysed by ketol-acid reductoisomerase: ilvC.
(4) (R)-2,3-Dihydroxy-3-methylbutanoate => 3-Methyl-2-oxobutanoic acid. (R)-2,3-Dihydroxy-3-methylbutanoate <=> 3-Methyl-2-oxobutanoic acid + H2O (R04441, EC 4.2.1.9). Catalysed by dihydroxy-acid dehydratase: ilvD (IRI77_25850), ilvD (IRI77_30860).
(5) 3-Methyl-2-oxobutanoic acid <=> L-Valine. L-Valine + 2-Oxoglutarate <=> 3-Methyl-2-oxobutanoic acid + L-Glutamate (R01214, EC 2.6.1.42). Catalysed by branched-chain amino acid aminotransferase: IRI77_10810, IRI77_32995.
(6) New starting compound: 2-Oxobutanoate => (S)-2-Aceto-2-hydroxybutanoate. Pyruvate + 2-Oxobutanoate <=> (S)-2-Aceto-2-hydroxybutanoate + CO2 (R08648, EC 2.2.1.6). Catalysed by acetolactate synthase I/II/III large subunit: ilvB, IRI77_35775; acetolactate synthase I/III small subunit: ilvN.
(7) (S)-2-Aceto-2-hydroxybutanoate <=> (R)-3-Hydroxy-3-methyl-2-oxopentanoate (R05069, EC 1.1.1.86). Catalysed by ketol-acid reductoisomerase: ilvC.
(8) (R)-3-Hydroxy-3-methyl-2-oxopentanoate => (R)-2,3-Dihydroxy-3-methylpentanoate. (R)-2,3-Dihydroxy-3-methylpentanoate + NADP+ <=> (R)-3-Hydroxy-3-methyl-2-oxopentanoate + NADPH + H+ (R05068, EC 1.1.1.86). Catalysed by ketol-acid reductoisomerase: ilvC.
(9) (R)-2,3-Dihydroxy-3-methylpentanoate => (S)-3-Methyl-2-oxopentanoic acid. (R)-2,3-Dihydroxy-3-methylpentanoate <=> (S)-3-Methyl-2-oxopentanoic acid + H2O (R05070, EC 4.2.1.9). Catalysed by dihydroxy-acid dehydratase: ilvD.
(10) (S)-3-Methyl-2-oxopentanoic acid <=> L-Isoleucine. L-Isoleucine + 2-Oxoglutarate <=> (S)-3-Methyl-2-oxopentanoic acid + L-Glutamate (R02199, EC 2.6.1.42). Catalysed by branched-chain amino acid aminotransferase: IRI77_10810, IRI77_32995.

Lysine biosynthesis, succinyl-DAP pathway, aspartate => lysine (module M00016, complete in this genome)
(1) L-Aspartate => 4-Phospho-L-aspartate. ATP + L-Aspartate <=> ADP + 4-Phospho-L-aspartate (R00480, EC 2.7.2.4). Catalysed by aspartate kinase: lysC (IRI77_34200); bifunctional aspartokinase / homoserine dehydrogenase 1: IRI77_23170.
(2) 4-Phospho-L-aspartate => L-Aspartate 4-semialdehyde. L-Aspartate 4-semialdehyde + Orthophosphate + NADP+ <=> 4-Phospho-L-aspartate + NADPH + H+ (R02291, EC 1.2.1.11). Catalysed by aspartate-semialdehyde dehydrogenase: IRI77_24665, asd (IRI77_34195).
(3) L-Aspartate 4-semialdehyde => (2S,4S)-4-Hydroxy-2,3,4,5-tetrahydrodipicolinate. L-Aspartate 4-semialdehyde + Pyruvate <=> (2S,4S)-4-Hydroxy-2,3,4,5-tetrahydrodipicolinate + H2O (R10147, EC 4.3.3.7). Catalysed by 4-hydroxy-tetrahydrodipicolinate synthase: IRI77_25650, IRI77_34210.
(4) (2S,4S)-4-Hydroxy-2,3,4,5-tetrahydrodipicolinate => 2,3,4,5-Tetrahydrodipicolinate. 2,3,4,5-Tetrahydrodipicolinate + NAD+ + H2O <=> (2S,4S)-4-Hydroxy-2,3,4,5-tetrahydrodipicolinate + NADH + H+ (R04198, EC 1.17.1.8). Catalysed by 4-hydroxy-tetrahydrodipicolinate reductase: IRI77_34205. Alternatively: 2,3,4,5-Tetrahydrodipicolinate + NADP+ + H2O <=> (2S,4S)-4-Hydroxy-2,3,4,5-tetrahydrodipicolinate + NADPH + H+ (R04199, EC 1.17.1.8). Catalysed by 4-hydroxy-tetrahydrodipicolinate reductase: IRI77_34205.
(5) 2,3,4,5-Tetrahydrodipicolinate => N-Succinyl-2-L-amino-6-oxoheptanedioate. Succinyl-CoA + 2,3,4,5-Tetrahydrodipicolinate + H2O <=> CoA + N-Succinyl-2-L-amino-6-oxoheptanedioate (R04365, EC 2.3.1.117). Catalysed by 2,3,4,5-tetrahydropyridine-2,6-dicarboxylate N-succinyltransferase: IRI77_34215.
(6) N-Succinyl-2-L-amino-6-oxoheptanedioate => N-Succinyl-LL-2,6-diaminoheptanedioate. N-Succinyl-LL-2,6-diaminoheptanedioate + 2-Oxoglutarate <=> N-Succinyl-2-L-amino-6-oxoheptanedioate + L-Glutamate (R04475, EC 2.6.1.17). Catalysed by acetylornithine/N-succinyldiaminopimelate aminotransferase: IRI77_20420.
(7) N-Succinyl-LL-2,6-diaminoheptanedioate => LL-2,6-Diaminoheptanedioate. N-Succinyl-LL-2,6-diaminoheptanedioate + H2O <=> Succinate + LL-2,6-Diaminoheptanedioate (R02734, EC 3.5.1.18). Catalysed by succinyl-diaminopimelate desuccinylase: IRI77_09390.
(8) LL-2,6-Diaminoheptanedioate <=> meso-2,6-Diaminoheptanedioate (R02735, EC 5.1.1.7). Catalysed by diaminopimelate epimerase: dapF (IRI77_30880).
(9) meso-2,6-Diaminoheptanedioate => L-Lysine. meso-2,6-Diaminoheptanedioate <=> L-Lysine + CO2 (R00451, EC 4.1.1.20). Catalysed by diaminopimelate decarboxylase: lysA (IRI77_18585).

Shikimate pathway, phosphoenolpyruvate + erythrose-4P => chorismate (module M00022, complete in this genome)
(1) Phosphoenolpyruvate + D-Erythrose 4-phosphate => 2-Dehydro-3-deoxy-D-arabino-heptonate 7-phosphate. Phosphoenolpyruvate + D-Erythrose 4-phosphate + H2O <=> 2-Dehydro-3-deoxy-D-arabino-heptonate 7-phosphate + Orthophosphate (R01826, EC 2.5.1.54). Catalysed by 3-deoxy-7-phosphoheptulonate synthase: IRI77_06070; 3-deoxy-7-phosphoheptulonate synthase: aroF (IRI77_12060), aroF (IRI77_34795).
(2) 2-Dehydro-3-deoxy-D-arabino-heptonate 7-phosphate => 3-Dehydroquinate. 2-Dehydro-3-deoxy-D-arabino-heptonate 7-phosphate <=> 3-Dehydroquinate + Orthophosphate (R03083, EC 4.2.3.4). Catalysed by 3-dehydroquinate synthase: aroB (IRI77_23600).
(3) 3-Dehydroquinate => 3-Dehydroshikimate. 3-Dehydroquinate <=> 3-Dehydroshikimate + H2O (R03084, EC 4.2.1.10). Catalysed by 3-dehydroquinate dehydratase / shikimate dehydrogenase: aroE (IRI77_33605).
(4) 3-Dehydroshikimate => Shikimate. Shikimate + NADP+ <=> 3-Dehydroshikimate + NADPH + H+ (R02413, EC 1.1.1.25). Catalysed by 3-dehydroquinate dehydratase / shikimate dehydrogenase: aroE.
(5) Shikimate => Shikimate 3-phosphate. ATP + Shikimate <=> ADP + Shikimate 3-phosphate (R02412, EC 2.7.1.71). Catalysed by shikimate kinase: IRI77_20635.
(6) Shikimate 3-phosphate => 5-O-(1-Carboxyvinyl)-3-phosphoshikimate. Phosphoenolpyruvate + Shikimate 3-phosphate <=> Orthophosphate + 5-O-(1-Carboxyvinyl)-3-phosphoshikimate (R03460, EC 2.5.1.19). Catalysed by 3-phosphoshikimate 1-carboxyvinyltransferase: aroA (IRI77_21840).
(7) 5-O-(1-Carboxyvinyl)-3-phosphoshikimate => Chorismate. 5-O-(1-Carboxyvinyl)-3-phosphoshikimate <=> Chorismate + Orthophosphate (R01714, EC 4.2.3.5). Catalysed by chorismate synthase: aroC (IRI77_36985).

Tryptophan biosynthesis, chorismate => tryptophan (module M00023, complete in this genome)
(1) Chorismate => Anthranilate. Chorismate + Ammonia <=> Anthranilate + Pyruvate + H2O (R00985, EC 4.1.3.27). Catalysed by anthranilate synthase: IRI77_14465. Alternatively: Chorismate + L-Glutamine <=> Anthranilate + Pyruvate + L-Glutamate (R00986, EC 4.1.3.27). Catalysed by anthranilate synthase: IRI77_14465.
(2) Anthranilate => N-(5-Phospho-D-ribosyl)anthranilate. N-(5-Phospho-D-ribosyl)anthranilate + Diphosphate <=> Anthranilate + 5-Phospho-alpha-D-ribose 1-diphosphate (R01073, EC 2.4.2.18). Catalysed by anthranilate phosphoribosyltransferase: trpD (IRI77_03000).
(3) N-(5-Phospho-D-ribosyl)anthranilate <=> 1-(2-Carboxyphenylamino)-1-deoxy-D-ribulose 5-phosphate (R03509, EC 5.3.1.24). Catalysed by phosphoribosylanthranilate isomerase: IRI77_34815.
(4) 1-(2-Carboxyphenylamino)-1-deoxy-D-ribulose 5-phosphate => Indoleglycerol phosphate. 1-(2-Carboxyphenylamino)-1-deoxy-D-ribulose 5-phosphate <=> Indoleglycerol phosphate + CO2 + H2O (R03508, EC 4.1.1.48). Catalysed by indole-3-glycerol phosphate synthase: trpC (IRI77_34820).
(5) Indoleglycerol phosphate => L-Tryptophan. L-Serine + Indoleglycerol phosphate <=> L-Tryptophan + D-Glyceraldehyde 3-phosphate + H2O (R02722, EC 4.2.1.20). Catalysed by tryptophan synthase alpha chain: IRI77_34805; tryptophan synthase beta chain: trpB (IRI77_34810); tryptophan synthase beta chain: IRI77_09120.

Ornithine biosynthesis, glutamate => ornithine (module M00028, complete in this genome)
(1) L-Glutamate => N-Acetyl-L-glutamate. Acetyl-CoA + L-Glutamate <=> CoA + N-Acetyl-L-glutamate (R00259, EC 2.3.1.1). Catalysed by amino-acid N-acetyltransferase: IRI77_20145; glutamate N-acetyltransferase / amino-acid N-acetyltransferase: argJ (IRI77_36970).
(2) N-Acetyl-L-glutamate => N-Acetyl-L-glutamate 5-phosphate. ATP + N-Acetyl-L-glutamate <=> ADP + N-Acetyl-L-glutamate 5-phosphate (R02649, EC 2.7.2.8). Catalysed by acetylglutamate kinase: argB (IRI77_20150).
(3) N-Acetyl-L-glutamate 5-phosphate => N-Acetyl-L-glutamate 5-semialdehyde. N-Acetyl-L-glutamate 5-semialdehyde + Orthophosphate + NADP+ <=> N-Acetyl-L-glutamate 5-phosphate + NADPH + H+ (R03443, EC 1.2.1.38). Catalysed by N-acetyl-gamma-glutamyl-phosphate reductase: IRI77_20155.
(4) N-Acetyl-L-glutamate 5-semialdehyde => N-Acetylornithine. N-Acetylornithine + 2-Oxoglutarate <=> N-Acetyl-L-glutamate 5-semialdehyde + L-Glutamate (R02283, EC 2.6.1.11). Catalysed by acetylornithine/N-succinyldiaminopimelate aminotransferase: IRI77_20420.
(5) N-Acetylornithine => L-Ornithine. N-Acetylornithine + H2O <=> Acetate + L-Ornithine (R00669, EC 3.5.1.16). Catalysed by acetylornithine deacetylase: IRI77_09665, IRI77_22755, IRI77_34190. Alternatively: N-Acetylornithine + L-Glutamate <=> L-Ornithine + N-Acetyl-L-glutamate (R02282, EC 2.3.1.35). Catalysed by glutamate N-acetyltransferase / amino-acid N-acetyltransferase: argJ.

Glycolysis, core module involving three-carbon compounds (module M00002, complete in this genome)
(1) Glycerone phosphate <=> D-Glyceraldehyde 3-phosphate. D-Glyceraldehyde 3-phosphate <=> Glycerone phosphate (R01015, EC 5.3.1.1). Catalysed by triosephosphate isomerase (TIM): IRI77_37275.
(2) D-Glyceraldehyde 3-phosphate <=> 3-Phospho-D-glyceroyl phosphate. D-Glyceraldehyde 3-phosphate + Orthophosphate + NAD+ <=> 3-Phospho-D-glyceroyl phosphate + NADH + H+ (R01061, EC 1.2.1.12). Catalysed by glyceraldehyde 3-phosphate dehydrogenase (phosphorylating): gap (IRI77_33110).
(3) 3-Phospho-D-glyceroyl phosphate <=> 3-Phospho-D-glycerate. ATP + 3-Phospho-D-glycerate <=> ADP + 3-Phospho-D-glyceroyl phosphate (R01512, EC 2.7.2.3). Catalysed by phosphoglycerate kinase: IRI77_14670.
(4) 3-Phospho-D-glycerate <=> 2-Phospho-D-glycerate. 2-Phospho-D-glycerate <=> 3-Phospho-D-glycerate (R01518, EC 5.4.2.11). Catalysed by 2,3-bisphosphoglycerate-dependent phosphoglycerate mutase: gpmA (IRI77_06525).
(5) 2-Phospho-D-glycerate <=> Phosphoenolpyruvate. 2-Phospho-D-glycerate <=> Phosphoenolpyruvate + H2O (R00658, EC 4.2.1.11). Catalysed by enolase 1/2/3: eno (IRI77_06520), eno (IRI77_19515).
(6) Phosphoenolpyruvate => Pyruvate. ATP + Pyruvate <=> ADP + Phosphoenolpyruvate (R00200, EC 2.7.1.40). Catalysed by pyruvate kinase: pyk (IRI77_22075).

Threonine biosynthesis, aspartate => homoserine => threonine (module M00018, complete in this genome)
(1) L-Aspartate => 4-Phospho-L-aspartate. Reaction R00480 (lysC, IRI77_23170), as in step 1 of module M00016.
(2) 4-Phospho-L-aspartate => L-Aspartate 4-semialdehyde. Reaction R02291 (IRI77_24665, asd), as in step 2 of module M00016.
(3) L-Aspartate 4-semialdehyde => L-Homoserine. L-Homoserine + NAD+ <=> L-Aspartate 4-semialdehyde + NADH + H+ (R01773, EC 1.1.1.3). Catalysed by homoserine dehydrogenase: IRI77_18120, IRI77_30155; bifunctional aspartokinase / homoserine dehydrogenase 1: IRI77_23170. Alternatively: L-Homoserine + NADP+ <=> L-Aspartate 4-semialdehyde + NADPH + H+ (R01775, EC 1.1.1.3). Catalysed by homoserine dehydrogenase: IRI77_18120, IRI77_30155; bifunctional aspartokinase / homoserine dehydrogenase 1: IRI77_23170.
(4) L-Homoserine => O-Phospho-L-homoserine. ATP + L-Homoserine <=> ADP + O-Phospho-L-homoserine (R01771, EC 2.7.1.39). Catalysed by homoserine kinase: IRI77_04530.
(5) O-Phospho-L-homoserine => L-Threonine. O-Phospho-L-homoserine + H2O <=> L-Threonine + Orthophosphate (R01466, EC 4.2.3.1). Catalysed by threonine synthase: thrC (IRI77_02130).

Pentose phosphate pathway, non-oxidative phase, fructose-6P => ribose-5P (module M00007, complete in this genome)
(1) D-Fructose 6-phosphate + D-Glyceraldehyde 3-phosphate <=> D-Erythrose 4-phosphate + D-Xylulose 5-phosphate (R01067, EC 2.2.1.1). Catalysed by transketolase: IRI77_01125, IRI77_01130, IRI77_07465, IRI77_07470, tkt (IRI77_08830), IRI77_32320.
(2) D-Erythrose 4-phosphate + D-Fructose 6-phosphate <=> Sedoheptulose 7-phosphate + D-Glyceraldehyde 3-phosphate. Sedoheptulose 7-phosphate + D-Glyceraldehyde 3-phosphate <=> D-Erythrose 4-phosphate + D-Fructose 6-phosphate (R08575, EC 2.2.1.2). Catalysed by transaldolase: fsa (IRI77_23485).
(3) Sedoheptulose 7-phosphate + D-Glyceraldehyde 3-phosphate <=> D-Ribose 5-phosphate + D-Xylulose 5-phosphate (R01641, EC 2.2.1.1). Catalysed by transketolase: IRI77_01125, IRI77_01130, IRI77_07465, IRI77_07470, tkt, IRI77_32320.
(4) D-Xylulose 5-phosphate <=> D-Ribulose 5-phosphate. D-Ribulose 5-phosphate <=> D-Xylulose 5-phosphate (R01529, EC 5.1.3.1). Catalysed by ribulose-phosphate 3-epimerase: rpe (IRI77_17410), IRI77_23215.
(5) D-Ribulose 5-phosphate <=> D-Ribose 5-phosphate. D-Ribose 5-phosphate <=> D-Ribulose 5-phosphate (R01056, EC 5.3.1.6). Catalysed by ribose 5-phosphate isomerase A: rpiA (IRI77_20065); ribose 5-phosphate isomerase B: rpiB (IRI77_12355), rpiB (IRI77_18570), rpiB (IRI77_28925).

Citrate cycle, first carbon oxidation, oxaloacetate => 2-oxoglutarate (module M00010, complete in this genome)
(1) Oxaloacetate + Acetyl-CoA => Citrate. Citrate + CoA <=> Acetyl-CoA + H2O + Oxaloacetate (R00351, EC 2.3.3.1). Catalysed by citrate synthase: IRI77_03550, IRI77_21865.
(2) Citrate => Isocitrate. Citrate <=> cis-Aconitate + H2O (R01325, EC 4.2.1.3). Catalysed by aconitate hydratase: acnA (IRI77_01075). Then: Isocitrate <=> cis-Aconitate + H2O (R01900, EC 4.2.1.3). Catalysed by aconitate hydratase: acnA. Alternatively: Citrate <=> Isocitrate (R01324, EC 4.2.1.3). Catalysed by aconitate hydratase: acnA.
(3) Isocitrate => 2-Oxoglutarate. Isocitrate + NADP+ <=> Oxalosuccinate + NADPH + H+ (R01899, EC 1.1.1.42). Catalysed by isocitrate dehydrogenase: IRI77_02965, IRI77_17955. Then: Oxalosuccinate <=> 2-Oxoglutarate + CO2 (R00268, EC 1.1.1.42). Catalysed by isocitrate dehydrogenase: IRI77_02965, IRI77_17955. Alternatively: Isocitrate + NADP+ <=> 2-Oxoglutarate + CO2 + NADPH + H+ (R00267, EC 1.1.1.42). Catalysed by isocitrate dehydrogenase: IRI77_02965, IRI77_17955. Alternatively: Isocitrate + NAD+ <=> 2-Oxoglutarate + CO2 + NADH + H+ (R00709, EC 1.1.1.41). Catalysed by isocitrate dehydrogenase (NAD+): IRI77_12260.

Cysteine biosynthesis, serine => cysteine (module M00021, complete in this genome)
(1) L-Serine => O-Acetyl-L-serine. L-Serine + Acetyl-CoA <=> O-Acetyl-L-serine + CoA (R00586, EC 2.3.1.30). Catalysed by serine O-acetyltransferase: IRI77_17090, IRI77_37730.
(2) O-Acetyl-L-serine + Hydrogen sulfide => L-Cysteine. O-Acetyl-L-serine + Hydrogen sulfide <=> L-Cysteine + Acetate (R00897, EC 2.5.1.47). Catalysed by cysteine synthase: cysK (IRI77_16970), IRI77_29840, IRI77_36360.

Methionine biosynthesis, aspartate => homoserine => methionine (module M00017, partly present)
(1) L-Aspartate => 4-Phospho-L-aspartate. Reaction R00480 (lysC, IRI77_23170), as in step 1 of module M00016.
(2) 4-Phospho-L-aspartate => L-Aspartate 4-semialdehyde. Reaction R02291 (IRI77_24665, asd), as in step 2 of module M00016.
(3) L-Aspartate 4-semialdehyde => L-Homoserine. Reaction R01773 (IRI77_18120, IRI77_30155, IRI77_23170), as in step 3 of module M00018. Alternatively: Reaction R01775 (IRI77_18120, IRI77_30155, IRI77_23170), as in step 3 of module M00018.
(4) L-Homoserine => O-Succinyl-L-homoserine. Succinyl-CoA + L-Homoserine <=> CoA + O-Succinyl-L-homoserine (R01777, EC 2.3.1.46). Catalysed by homoserine O-acetyltransferase/O-succinyltransferase: IRI77_10220.
(5) O-Succinyl-L-homoserine => L-Cystathionine. O-Succinyl-L-homoserine + L-Cysteine <=> L-Cystathionine + Succinate (R03260, EC 2.5.1.48). Catalysed by cystathionine gamma-synthase: IRI77_31805.
(6) From the product of step 3: L-Homoserine => O-Phospho-L-homoserine. Reaction R01771 (IRI77_04530), as in step 4 of module M00018.
(7) O-Phospho-L-homoserine => L-Cystathionine. Reaction R13363. No gene is listed for this step.
(8) L-Cystathionine => L-Homocysteine. Reaction R01286. No gene is listed for this step.
(9) L-Homocysteine => L-Methionine. 5-Methyltetrahydrofolate + L-Homocysteine <=> Tetrahydrofolate + L-Methionine (R00946, EC 2.1.1.13). Catalysed by 5-methyltetrahydrofolate--homocysteine methyltransferase: metH (IRI77_03675), IRI77_18150; methionine synthase / methylenetetrahydrofolate reductase (NADH): IRI77_06245. Alternatively: 5-Methyltetrahydropteroyltri-L-glutamate + L-Homocysteine <=> Tetrahydropteroyltri-L-glutamate + L-Methionine (R04405, EC 2.1.1.14). Catalysed by 5-methyltetrahydropteroyltriglutamate--homocysteine methyltransferase: IRI77_34245.

Histidine biosynthesis, PRPP => histidine (module M00026, partly present)
(1) 5-Phospho-alpha-D-ribose 1-diphosphate => 1-(5-Phospho-D-ribosyl)-ATP. 1-(5-Phospho-D-ribosyl)-ATP + Diphosphate <=> ATP + 5-Phospho-alpha-D-ribose 1-diphosphate (R01071, EC 2.4.2.17). Catalysed by ATP phosphoribosyltransferase: IRI77_08620.
(2) 1-(5-Phospho-D-ribosyl)-ATP => Phosphoribosyl-AMP. Reaction R04035. No gene is listed for this step.
(3) Phosphoribosyl-AMP => 5-(5-Phospho-D-ribosylaminoformimino)-1-(5-phosphoribosyl)-imidazole-4-carboxamide. Reaction R04037. No gene is listed for this step.
(4) 5-(5-Phospho-D-ribosylaminoformimino)-1-(5-phosphoribosyl)-imidazole-4-carboxamide <=> N-(5'-Phospho-D-1'-ribulosylformimino)-5-amino-1-(5''-phospho-D-ribosyl)-4-imidazolecarboxamide (R04640, EC 5.3.1.16). Catalysed by phosphoribosylformimino-5-aminoimidazole carboxamide ribotide isomerase: IRI77_08655.
(5) N-(5'-Phospho-D-1'-ribulosylformimino)-5-amino-1-(5''-phospho-D-ribosyl)-4-imidazolecarboxamide => D-erythro-1-(Imidazol-4-yl)glycerol 3-phosphate. N-(5'-Phospho-D-1'-ribulosylformimino)-5-amino-1-(5''-phospho-D-ribosyl)-4-imidazolecarboxamide + L-Glutamine <=> D-erythro-1-(Imidazol-4-yl)glycerol 3-phosphate + 1-(5'-Phosphoribosyl)-5-amino-4-imidazolecarboxamide + L-Glutamate (R04558, EC 4.3.2.10). Catalysed by imidazole glycerol-phosphate synthase subunit HisF: hisF (IRI77_08650); imidazole glycerol-phosphate synthase subunit HisH: hisH (IRI77_08645).
(6) D-erythro-1-(Imidazol-4-yl)glycerol 3-phosphate => 3-(Imidazol-4-yl)-2-oxopropyl phosphate. D-erythro-1-(Imidazol-4-yl)glycerol 3-phosphate <=> 3-(Imidazol-4-yl)-2-oxopropyl phosphate + H2O (R03457, EC 4.2.1.19). Catalysed by imidazoleglycerol-phosphate dehydratase: hisB (IRI77_08640).
(7) 3-(Imidazol-4-yl)-2-oxopropyl phosphate => L-Histidinol phosphate. L-Histidinol phosphate + 2-Oxoglutarate <=> 3-(Imidazol-4-yl)-2-oxopropyl phosphate + L-Glutamate (R03243, EC 2.6.1.9). Catalysed by histidinol-phosphate aminotransferase: IRI77_06475, IRI77_08050, hisC (IRI77_08630), IRI77_21040, IRI77_31485.
(8) L-Histidinol phosphate => L-Histidinol. L-Histidinol phosphate + H2O <=> L-Histidinol + Orthophosphate (R03013, EC 3.1.3.15). Catalysed by histidinol-phosphatase: IRI77_17945.
(9) L-Histidinol => L-Histidinal. L-Histidinol + NAD+ <=> L-Histidinal + NADH + H+ (R03012, EC 1.1.1.23). Catalysed by histidinol dehydrogenase: hisD (IRI77_08625).
(10) L-Histidinal => L-Histidine. L-Histidinal + H2O + NAD+ <=> L-Histidine + NADH + H+ (R01163, EC 1.1.1.23). Catalysed by histidinol dehydrogenase: hisD.

Arginine biosynthesis, glutamate => acetylcitrulline => arginine (module M00845, partly present)
(1) L-Glutamate => N-Acetyl-L-glutamate. Reaction R00259 (IRI77_20145, argJ), as in step 1 of module M00028.
(2) N-Acetyl-L-glutamate => N-Acetyl-L-glutamate 5-phosphate. Reaction R02649 (argB), as in step 2 of module M00028.
(3) N-Acetyl-L-glutamate 5-phosphate => N-Acetyl-L-glutamate 5-semialdehyde. Reaction R03443 (IRI77_20155), as in step 3 of module M00028.
(4) N-Acetyl-L-glutamate 5-semialdehyde => N-Acetylornithine. Reaction R02283 (IRI77_20420), as in step 4 of module M00028.
(5) N-Acetylornithine + Carbamoyl phosphate => N-Acetyl-L-citrulline. Reaction R07245. No gene is listed for this step.
(6) N-Acetyl-L-citrulline => L-Citrulline. N-Acetyl-L-citrulline + H2O <=> Acetate + L-Citrulline (R09107, EC 3.5.1.16). Catalysed by acetylornithine deacetylase: IRI77_09665, IRI77_22755, IRI77_34190.
(7) L-Citrulline + L-Aspartate => N-(L-Arginino)succinate. ATP + L-Citrulline + L-Aspartate <=> AMP + Diphosphate + N-(L-Arginino)succinate (R01954, EC 6.3.4.5). Catalysed by argininosuccinate synthase: argG (IRI77_03375).
(8) N-(L-Arginino)succinate => L-Arginine + Fumarate. Reaction R01086. No gene is listed for this step.

Phenylalanine biosynthesis, chorismate => phenylpyruvate => phenylalanine (module M00024, partly present)
(1) Chorismate <=> Prephenate (R01715, EC 5.4.99.5). Catalysed by chorismate mutase: IRI77_34800.
(2) Prephenate => Phenylpyruvate. Prephenate <=> Phenylpyruvate + H2O + CO2 (R01373, EC 4.2.1.51). Catalysed by prephenate dehydratase: pheA (IRI77_17485).
(3) Phenylpyruvate => L-Phenylalanine. L-Phenylalanine + 2-Oxoglutarate <=> Phenylpyruvate + L-Glutamate (R00694, EC 2.6.1.1, 2.6.1.9). Catalysed by aspartate aminotransferase: IRI77_12760, IRI77_13205; histidinol-phosphate aminotransferase: IRI77_06475, IRI77_08050, hisC, IRI77_21040, IRI77_31485; aspartate aminotransferase: IRI77_11970.

Tyrosine biosynthesis, chorismate => HPP => tyrosine (module M00025, partly present)
(1) Chorismate => Prephenate. Reaction R01715 (IRI77_34800), as in step 1 of module M00024.
(2) Prephenate => 3-(4-Hydroxyphenyl)pyruvate. Prephenate + NAD+ <=> 3-(4-Hydroxyphenyl)pyruvate + CO2 + NADH + H+ (R01728, EC 1.3.1.12). Catalysed by prephenate dehydrogenase: IRI77_34790.
(3) 3-(4-Hydroxyphenyl)pyruvate => L-Tyrosine. L-Tyrosine + 2-Oxoglutarate <=> 3-(4-Hydroxyphenyl)pyruvate + L-Glutamate (R00734, EC 2.6.1.1, 2.6.1.9). Catalysed by aspartate aminotransferase: IRI77_12760, IRI77_13205; histidinol-phosphate aminotransferase: IRI77_06475, IRI77_08050, hisC, IRI77_21040, IRI77_31485; aspartate aminotransferase: IRI77_11970.

Urea cycle (module M00029, partly present)
(1) Ammonia => Carbamoyl phosphate. Reaction R00149. No gene is listed for this step.
(2) Carbamoyl phosphate + L-Ornithine => L-Citrulline. Carbamoyl phosphate + L-Ornithine <=> Orthophosphate + L-Citrulline (R01398, EC 2.1.3.3). Catalysed by ornithine carbamoyltransferase: argF (IRI77_05165).
(3) L-Citrulline + L-Aspartate => N-(L-Arginino)succinate. Reaction R01954 (argG), as in step 7 of module M00845.
(4) N-(L-Arginino)succinate => L-Arginine + Fumarate. Reaction R01086. No gene is listed for this step.
(5) L-Arginine => L-Ornithine + Urea. L-Arginine + H2O <=> L-Ornithine + Urea (R00551, EC 3.5.3.1). Catalysed by arginase: rocF (IRI77_22940).

Isoleucine biosynthesis, pyruvate => 2-oxobutanoate (module M00535, partly present)
(1) Pyruvate => (R)-2-Methylmalate. Reaction R07399. No gene is listed for this step.
(2) (R)-2-Methylmalate => 2-Methylmaleate. (R)-2-Methylmalate <=> 2-Methylmaleate + H2O (R03896, EC 4.2.1.35). Catalysed by 3-isopropylmalate/(R)-2-methylmalate dehydratase large subunit: leuC (IRI77_10870); 3-isopropylmalate/(R)-2-methylmalate dehydratase small subunit: leuD (IRI77_10875).
(3) 2-Methylmaleate => D-erythro-3-Methylmalate. 2-Methylmaleate + H2O <=> D-erythro-3-Methylmalate (R03898, EC 4.2.1.35). Catalysed by 3-isopropylmalate/(R)-2-methylmalate dehydratase large subunit: leuC; 3-isopropylmalate/(R)-2-methylmalate dehydratase small subunit: leuD.
(4) D-erythro-3-Methylmalate => 2-Oxobutanoate. 2-Oxobutanoate + CO2 + NADH + H+ <=> D-erythro-3-Methylmalate + NAD+ (R00994, EC 1.1.1.85). Catalysed by 3-isopropylmalate dehydrogenase: leuB (IRI77_10865).

Serine biosynthesis, glycerate-3P => serine (module M00020, partly present)
(1) 3-Phospho-D-glycerate <=> 3-Phosphonooxypyruvate. 3-Phospho-D-glycerate + NAD+ <=> 3-Phosphonooxypyruvate + NADH + H+ (R01513, EC 1.1.1.95). Catalysed by D-3-phosphoglycerate dehydrogenase / 2-oxoglutarate reductase: IRI77_21355, serA (IRI77_32220).
(2) 3-Phosphonooxypyruvate <=> O-Phospho-L-serine. Reaction R04173. No gene is listed for this step.
(3) O-Phospho-L-serine => L-Serine. O-Phospho-L-serine + H2O <=> L-Serine + Orthophosphate (R00582, EC 3.1.3.3). Catalysed by phosphoserine phosphatase: serB (IRI77_37175).

Formaldehyde assimilation, ribulose monophosphate pathway (module M00345, partly present)
(1) D-Ribulose 5-phosphate + Formaldehyde <=> D-arabino-Hex-3-ulose 6-phosphate. Reaction R05338. No gene is listed for this step.
(2) D-arabino-Hex-3-ulose 6-phosphate <=> D-Fructose 6-phosphate. Reaction R05339. No gene is listed for this step.
(3) D-Fructose 6-phosphate <=> D-Fructose 1,6-bisphosphate. ATP + D-Fructose 6-phosphate <=> ADP + D-Fructose 1,6-bisphosphate (R00756, EC 2.7.1.11). Catalysed by 6-phosphofructokinase 1: IRI77_29340; 6-phosphofructokinase 2: IRI77_24825; ATP-dependent phosphofructokinase / diphosphate-dependent phosphofructokinase: IRI77_07585.
(4) D-Fructose 1,6-bisphosphate <=> D-Glyceraldehyde 3-phosphate. D-Fructose 1,6-bisphosphate <=> Glycerone phosphate + D-Glyceraldehyde 3-phosphate (R01068, EC 4.1.2.13). Catalysed by fructose-bisphosphate aldolase, class II: IRI77_32635; fructose-bisphosphate aldolase, class I: IRI77_23105.

Further reactions
  L-Threonine => 2-Oxobutanoate. L-Threonine <=> 2-Oxobutanoate + Ammonia (R00996, EC 4.3.1.19). Catalysed by threonine dehydratase: IRI77_01945.
  L-Methionine => S-Adenosyl-L-methionine. Orthophosphate + Diphosphate + S-Adenosyl-L-methionine <=> ATP + L-Methionine + H2O (R00177, EC 2.5.1.6). Catalysed by S-adenosylmethionine synthetase: IRI77_26360.
  S-Adenosyl-L-homocysteine => S-Ribosyl-L-homocysteine. S-Adenosyl-L-homocysteine + H2O <=> S-Ribosyl-L-homocysteine + Adenine (R00194, EC 3.2.2.9). Catalysed by adenosylhomocysteine nucleosidase: IRI77_14395, IRI77_26490, IRI77_32215.
  L-Cystathionine => L-Cysteine. L-Cystathionine + H2O <=> L-Cysteine + Ammonia + 2-Oxobutanoate (R01001, EC 4.4.1.1). Catalysed by cystathionine gamma-lyase: IRI77_36185.
  (S)-1-Pyrroline-5-carboxylate => L-Proline. L-Proline + NADP+ <=> (S)-1-Pyrroline-5-carboxylate + NADPH + H+ (R01251, EC 1.5.1.2). Catalysed by pyrroline-5-carboxylate reductase: proC (IRI77_32200), IRI77_35650.
  L-Arogenate => L-Phenylalanine. L-Arogenate <=> L-Phenylalanine + H2O + CO2 (R00691, EC 4.2.1.51). Catalysed by prephenate dehydratase: pheA.
  D-Ribose 5-phosphate => 5-Phospho-alpha-D-ribose 1-diphosphate. ATP + D-Ribose 5-phosphate <=> AMP + 5-Phospho-alpha-D-ribose 1-diphosphate (R01049, EC 2.7.6.1). Catalysed by ribose-phosphate pyrophosphokinase: IRI77_07425.
  Pyruvate => Oxaloacetate. ATP + Pyruvate + HCO3- <=> ADP + Orthophosphate + Oxaloacetate (R00344, EC 6.4.1.1). Catalysed by pyruvate carboxylase: IRI77_28730.
  3-Methyl-2-oxobutanoic acid => alpha-Isopropylmalate. alpha-Isopropylmalate + CoA <=> Acetyl-CoA + 3-Methyl-2-oxobutanoic acid + H2O (R01213, EC 2.3.3.13). Catalysed by 2-isopropylmalate synthase: IRI77_06740, IRI77_10860.
  alpha-Isopropylmalate => (2R,3S)-3-Isopropylmalate. (2R,3S)-3-Isopropylmalate <=> alpha-Isopropylmalate (R10170, EC 4.2.1.33). Catalysed by 3-isopropylmalate/(R)-2-methylmalate dehydratase large subunit: leuC; 3-isopropylmalate/(R)-2-methylmalate dehydratase small subunit: leuD.
  (2R,3S)-3-Isopropylmalate => 4-Methyl-2-oxopentanoate. (2R,3S)-3-Isopropylmalate + NAD+ <=> 4-Methyl-2-oxopentanoate + CO2 + NADH + H+ (R10052, EC 1.1.1.85). Catalysed by 3-isopropylmalate dehydrogenase: leuB.
  L-Aspartate <=> Oxaloacetate. L-Aspartate + 2-Oxoglutarate <=> Oxaloacetate + L-Glutamate (R00355, EC 2.6.1.1). Catalysed by aspartate aminotransferase: IRI77_12760, IRI77_13205; aspartate aminotransferase: IRI77_11970.
  L-Aspartate => L-Asparagine. ATP + L-Aspartate + L-Glutamine + H2O <=> AMP + Diphosphate + L-Asparagine + L-Glutamate (R00578, EC 6.3.5.4). Catalysed by asparagine synthase (glutamine-hydrolysing): asnB (IRI77_37160).
  L-Glutamate => L-Glutamine. ATP + L-Glutamate + Ammonia <=> ADP + Orthophosphate + L-Glutamine (R00253, EC 6.3.1.2). Catalysed by glutamine synthetase: glnA (IRI77_29090), IRI77_29095.
  L-Glutamine => L-Glutamate. 2 L-Glutamate + NADP+ <=> L-Glutamine + 2-Oxoglutarate + NADPH + H+ (R00114, EC 1.4.1.13). Catalysed by glutamate synthase (NADPH) small chain: gltA (IRI77_02375), IRI77_20540.
  L-Threonine <=> Glycine. L-Threonine <=> Glycine + Acetaldehyde (R00751, EC 4.1.2.48). Catalysed by threonine aldolase: IRI77_31595.
  Glycine <=> L-Serine. 5,10-Methylenetetrahydrofolate + Glycine + H2O <=> Tetrahydrofolate + L-Serine (R00945, EC 2.1.2.1). Catalysed by glycine hydroxymethyltransferase: IRI77_12350.
  L-Serine => Pyruvate. L-Serine <=> Pyruvate + Ammonia (R00220, EC 4.3.1.17, 4.3.1.19). Catalysed by L-serine dehydratase: IRI77_23155; threonine dehydratase: IRI77_01945.
  2-Oxoglutarate <=> L-Glutamate. L-Alanine + 2-Oxoglutarate <=> Pyruvate + L-Glutamate (R00258, EC 2.6.1.2). Catalysed by alanine-synthesizing transaminase: IRI77_32015.
  (S)-1-Pyrroline-5-carboxylate => L-Proline. L-Proline + NAD+ <=> (S)-1-Pyrroline-5-carboxylate + NADH + H+ (R01248, EC 1.5.1.2). Catalysed by pyrroline-5-carboxylate reductase: proC, IRI77_35650.
  O-Phospho-L-serine => L-Cysteine. O-Phospho-L-serine + Hydrogen sulfide <=> L-Cysteine + Orthophosphate (R07274, EC 2.5.1.47). Catalysed by cysteine synthase: cysK, IRI77_29840, IRI77_36360.
  L-Phenylalanine => L-Tyrosine. Tetrahydrobiopterin + L-Phenylalanine + Oxygen <=> Dihydrobiopterin + L-Tyrosine + H2O (R01795, EC 1.14.16.1). Catalysed by phenylalanine-4-hydroxylase: IRI77_05805.
  O-Acetyl-L-serine => S-Sulfo-L-cysteine. O-Acetyl-L-serine + Thiosulfate <=> S-Sulfo-L-cysteine + Acetate (R03132, EC 2.5.1.144). Catalysed by S-sulfo-L-cysteine synthase (O-acetyl-L-serine-dependent): IRI77_25350.
  L-Histidinol => L-Histidine. L-Histidinol + 2 NAD+ + H2O <=> L-Histidine + 2 NADH + 2 H+ (R01158, EC 1.1.1.23). Catalysed by histidinol dehydrogenase: hisD.
  L-Leucine <=> 4-Methyl-2-oxopentanoate. L-Leucine + 2-Oxoglutarate <=> 4-Methyl-2-oxopentanoate + L-Glutamate (R01090, EC 2.6.1.42). Catalysed by branched-chain amino acid aminotransferase: IRI77_10810, IRI77_32995.

Modules complete in this genome
  Valine/isoleucine biosynthesis, pyruvate => valine / 2-oxobutanoate => isoleucine (M00019)
  Cysteine biosynthesis, serine => cysteine (M00021)
  Shikimate pathway, phosphoenolpyruvate + erythrose-4P => chorismate (M00022)
  Tryptophan biosynthesis, chorismate => tryptophan (M00023)
  Ornithine biosynthesis, glutamate => ornithine (M00028)
  Citrate cycle, first carbon oxidation, oxaloacetate => 2-oxoglutarate (M00010)
  Glycolysis, core module involving three-carbon compounds (M00002)
  PRPP biosynthesis, ribose-5P => PRPP (M00005)
  Pentose phosphate pathway, non-oxidative phase, fructose-6P => ribose-5P (M00007)
  Lysine biosynthesis, succinyl-DAP pathway, aspartate => lysine (M00016)
  Threonine biosynthesis, aspartate => homoserine => threonine (M00018)
  Isoleucine biosynthesis, threonine => 2-oxobutanoate => isoleucine (M00570)
  Leucine biosynthesis, 2-oxoisovalerate => 2-oxoisocaproate (M00432)
